Reactions with no subsystem in an organism or community that the file does not name
Subsystem of SRR9275469.asm1 (Gibbons-Lab/2021_microbiome_course_data), a genome-scale metabolic model of an organism or community that the file does not name. It holds 44 reactions and 32 genes.

reaction | equation | compartment | EC | gene rule | PMID
Aryl alcohol dehydrogenase | NADH + Phenylacetaldehyde <-> NAD+ + Phenylethyl alcohol | cytosol | - | - | -
Phosphoadenylyl selenate reductase  thioredoxin | 3'-Phosphoadenylylselenate + Reduced thioredoxin -> 2 H+ + Adenosine 3',5'-bisphosphate + Selenite + Oxidized thioredoxin | cytosol | - | k141_106_77 or k141_55_17 | -
Phosphomethylpyrimidine synthase | 5-amino-1-(5-phospho-D-ribosyl)imidazole + S-Adenosyl-L-methionine -> 4-Amino-2-methyl-5-phosphomethylpyrimidine + Carbon monoxide + 5'-Deoxyadenosine + Formate + H+ + L-Methionine | cytosol | - | k141_15_13 | -
4-amino-5-hydroxymethyl-2-methylpyrimidine 5-phosphotransferase (ATP) | 4-Amino-2-methyl-5-phosphomethylpyrimidine + ATP -> 2-Methyl-4-amino-5-hydroxymethylpyrimidine diphosphate + ADP + H+ | cytosol | - | - | -
Biomass reaction | 0.000223 10-Formyltetrahydrofolate + 0.513689 L-Alanine + 0.000223 S-Adenosyl-L-methionine + 0.295792 L-Arginine + 0.241055 L-Asparagine + 0.241055 L-Aspartate + 54.1248 ATP + 0.005205 Calcium + 0.005205 Chloride + 0.000576 CoA + 0.0001 Co2+ + 0.133508 CTP + 0.000709 Copper + 0.09158 L-Cysteine + 0.026166 DATP + 0.027017 DCTP + 0.027017 DGTP + 0.026166 DTTP + 0.000223 FAD + 0.006715 Fe2+ + 0.007808 Iron (Fe3+) + 0.26316 L-Glutamine + 0.26316 L-Glutamate + 0.612638 Glycine + 0.215096 GTP + 48.6015 H2O + 0.094738 L-Histidine + 0.290529 L-Isoleucine + 0.195193 Potassium + 0.450531 L-Leucine + 0.343161 L-Lysine + 0.153686 L-Methionine + 0.008675 Magnesium + 0.000223 5,10-Methylenetetrahydrofolate + 0.000691 Manganese + 0.0001 Menaquinol 8 + 0.001831 NAD+ + 0.000447 NADP+ + 0.185265 L-Phenylalanine + 0.221055 L-Proline + 0.000223 Pyridoxal 5'-phosphate + 0.000223 Riboflavin C17H20N4O6 + 0.215792 L-Serine + 0.004338 Sulfate + 0.000223 5,6,7,8-Tetrahydrofolate + 0.000223 Thiamine diphosphate + 0.253687 L-Threonine + 0.056843 L-Tryptophan + 0.137896 L-Tyrosine + 0.1 Undecaprenyl-diphospho-N-acetylmuramoyl-(N-acetylglucosamine)-L-ala-D-glu-meso-2,6-diaminopimeloyl-D-ala-D-ala + 0.144104 UTP + 0.423162 L-Valine + 0.000341 Zinc -> 53.95 ADP + 53.95 H+ + 53.9457 Phosphate + 0.773903 Diphosphate | cytosol | - | - | -
Alcohol dehydrogenase  forward rxn  ethanol   acetaldehyde | Ethanol + Pyrroloquinoline-quinone -> Acetaldehyde + Reduced pyrroloquinoline-quinone | periplasm | - | - | -
Anthranilate synthase (NH3) | Chorismate + Ammonia -> Anthranilate + H2O + Pyruvate | cytosol | - | k141_48_128 and k141_48_129 | -
Pyruvate acetaldehydetransferase (decarboxylating) | 2 H+ + Pyruvate + Thiamine diphosphate -> 2-(alpha-Hydroxyethyl)thiamine diphosphate + CO2 | cytosol | - | k141_143_166 and k141_143_167 | -
2-aceto-2-hydroxybutanoate synthase | 2-(alpha-Hydroxyethyl)thiamine diphosphate + 2-Oxobutanoate -> (S)-2-Aceto-2-hydroxybutanoate + H+ + Thiamine diphosphate | cytosol | - | k141_143_166 and k141_143_167 | -
Acetolactate synthase | 2-(alpha-Hydroxyethyl)thiamine diphosphate + Pyruvate -> (S)-2-Acetolactate + H+ + Thiamine diphosphate | cytosol | - | k141_143_166 and k141_143_167 | -
L-alanine dehydrogenase | 2 H+ + NADH + Ammonia + Pyruvate -> L-Alanine + H2O + NAD+ | cytosol | - | k141_48_17 | -
L-aspartate oxidase (deaminating; oxaloacetate) | L-Aspartate + H2O + O2 -> Hydrogen peroxide + H+ + Ammonia + Oxaloacetate | cytosol | - | k141_88_2 | -
CTP synthase (NH3) | ATP + Ammonia + UTP -> ADP + CTP + H+ + Phosphate | cytosol | - | k141_75_48 | -
Cysteine lyase (nadph) | L-Cysteine + H+ + NADPH -> L-Alanine + Hydrogen sulfide + NADP+ | cytosol | - | k141_134_14 | -
Diaminohydroxyphosphoribosylaminopyrimidine deaminase | 2 5 Diamino 6 hydroxy 4 5 phosphoribosylamino pyrimidine + H2O -> 5-Amino-6-(5'-phosphoribosylamino)uracil + Ammonia | cytosol | - | k141_76_21 | -
FGFT | N2-Formyl-N1-(5-phospho-D-ribosyl)glycinamide + 2 H+ + 5,6,7,8-Tetrahydrofolate -> N1-(5-Phospho-D-ribosyl)glycinamide + H2O + 5,10-Methenyltetrahydrofolate | cytosol | - | k141_117_48 or k141_58_144 | -
Aldose 1 epimerase | D-Galactose <-> Alpha D galactose | cytosol | - | k141_149_27 | -
Galactokinase | Alpha D galactose + ATP -> ADP + Alpha-D-Galactose 1-phosphate + H+ | cytosol | - | k141_106_18 | -
Glutamine synthetase | ATP + L-Glutamate + Ammonia -> ADP + L-Glutamine + Phosphate | cytosol | - | k141_143_49 or k141_4_2 | -
Glutamyl tRNA synthetase | ATP + L-Glutamate + TRNA (Glu) -> AMP + L-Glutamyl-tRNA(Glu) + Diphosphate | cytosol | - | k141_35_4 | -
Carboxylic acid dissociation | H+ + Bicarbonate <-> Carbonic acid | cytosol | - | none (spontaneous) | -
Histidinol dehydrogenase | L-Histidinol + NAD+ -> 2 H+ + L-Histidinal + NADH | cytosol | - | k141_60_18 | -
Histidinal dehydrogenase | H2O + L-Histidinal + NAD+ -> H+ + L-Histidine + NADH | cytosol | - | k141_60_18 | -
2C-methyl-D-erythritol 2,4 cyclodiphosphate dehydratase (FRDX) | 2-C-methyl-D-erythritol 2,4-cyclodiphosphate + 2 Reduced ferredoxin + H+ -> 2 Oxidized ferredoxin + 1-hydroxy-2-methyl-2-(E)-butenyl 4-diphosphate + H2O | cytosol | - | k141_99_18 | -
NADH peroxidase | Hydrogen peroxide + H+ + NADH -> 2 H2O + NAD+ | cytosol | 1.11.1.1 | k141_146_18 or (k141_58_87 and k141_58_88) | -
NADH oxidase | H+ + NADH + O2 -> Hydrogen peroxide + NAD+ | cytosol | 1.6.3.1, 1.6.3.3 | k141_146_18 | -
Pyrodoxine-5-phosphate synthase a | NAD+ + O-Phospho-4-hydroxy-L-threonine -> 2-Amino-3-oxo-4-phosphonooxybutyrate + H+ + NADH | cytosol | - | k141_143_13 | -
Pyrodoxine-5-phosphate synthase b | 2-Amino-3-oxo-4-phosphonooxybutyrate + H+ -> 3-Amino-2-oxopropyl phosphate + CO2 | cytosol | - | - | -
Pyrodoxine-5-phosphate synthase c | 3-Amino-2-oxopropyl phosphate + 1-deoxy-D-xylulose 5-phosphate <-> 2 H2O + H+ + Pyridoxine 5'-phosphate + Phosphate | cytosol | - | k141_37_58 | -
Phosphonate hydrogenase (periplasm) | H2O + Phosphonate -> Hydrogen + Phosphate | periplasm | - | k141_37_27 | -
Prenyl transferase | Farnesyl diphosphate + 4 Isopentenyl diphosphate -> All-trans-Heptaprenyl diphosphate + 4 Diphosphate | cytosol | - | k141_58_50 | -
Tryptophan synthase | C'-(3-Indolyl)-glycerol 3-phosphate -> Glyceraldehyde 3-phosphate + Indole | cytosol | - | k141_48_124 and k141_48_130 | -
Tryptophan synthase | Indole + L-Serine <-> H2O + L-Tryptophan | cytosol | - | k141_48_124 and k141_48_130 | -
Aromatic amino acid aminotransferase phenylalanine | Indolepyruvate + L-Phenylalanine <-> Phenylpyruvate + L-Tryptophan | cytosol | - | k141_50_12 | -
Aromatic amino acid aminotransferase phenylalanine | 4-Methyl-2-oxopentanoate + L-Phenylalanine <-> L-Leucine + Phenylpyruvate | cytosol | - | k141_50_12 | -
Aromatic amino acid aminotransferase tryptophan | 4-Methyl-2-oxopentanoate + L-Tryptophan <-> Indolepyruvate + L-Leucine | cytosol | - | k141_50_12 | -
Aromatic amino acid aminotransferase tryptophan | (S)-3-Methyl-2-oxopentanoate + L-Tryptophan <-> L-Isoleucine + Indolepyruvate | cytosol | - | k141_50_12 | -
Aromatic amino acid aminotransferase phenylalanine | (S)-3-Methyl-2-oxopentanoate + L-Phenylalanine <-> L-Isoleucine + Phenylpyruvate | cytosol | - | k141_50_12 | -
Aromatic amino acid aminotransferase tyrosine | (S)-3-Methyl-2-oxopentanoate + L-Tyrosine <-> 3-(4-Hydroxyphenyl)pyruvate + L-Isoleucine | cytosol | - | k141_50_12 | -
Aromatic amino acid aminotransferase tyrosine | 4-Methyl-2-oxopentanoate + L-Tyrosine <-> 3-(4-Hydroxyphenyl)pyruvate + L-Leucine | cytosol | - | k141_50_12 | -
Aromatic amino acid aminotransferase tyrosine | Phenylpyruvate + L-Tyrosine <-> 3-(4-Hydroxyphenyl)pyruvate + L-Phenylalanine | cytosol | - | k141_50_12 | -
Aromatic amino acid aminotransferase tyrosine | Indolepyruvate + L-Tyrosine <-> 3-(4-Hydroxyphenyl)pyruvate + L-Tryptophan | cytosol | - | k141_50_12 | -
Glycine oxidoreductase (NADH) | Glyoxylate + 2 H+ + NADH + Ammonia -> Glycine + H2O + NAD+ | cytosol | - | k141_48_17 | -
Glycine oxidase | Glycine + H2O + O2 -> Glyoxylate + Hydrogen peroxide + H+ + Ammonia | cytosol | - | k141_15_12 | -

Genes: k141_143_166, k141_143_167, k141_106_77, k141_55_17, k141_15_13, k141_48_17, k141_48_128, k141_48_129, k141_88_2, k141_75_48, k141_134_14, k141_76_21, k141_117_48, k141_58_144, k141_106_18, k141_149_27, k141_143_49, k141_4_2, k141_35_4, k141_15_12, k141_60_18, k141_99_18, k141_146_18, k141_58_87, k141_58_88, k141_143_13, k141_37_58, k141_37_27, k141_58_50, k141_48_124, k141_48_130, k141_50_12